poly(ribitol phosphate) wall teichoic acid biosynthesis I (B. subtilis) in an organism or community that the file does not name
Subsystem of BF (cumbof/muODE), a genome-scale metabolic model of an organism or community that the file does not name. It holds 4 reactions and 5 genes.

1. ATP phosphohydrolase (protein-secreting), EC 7.1.2.2
   H2O + ATP → H+ + ADP + Phosphate  (cytosol)
   Genes: CR626927_1_2143 or CR626927_1_2683 or CR626927_1_2674

2. UDP-N-acetyl-D-glucosamine 2-epimerase, EC 5.1.3.14
   H2O + UDP-N-acetylglucosamine → UDP + N-Acetyl-D-mannosamine  (cytosol)
   Genes: CR626927_1_709

3. UDP-N-acetyl-D-glucosamine 2-epimerase, EC 5.1.3.14
   UDP-N-acetylglucosamine ⇌ UDP-N-acetyl-D-mannosamine  (cytosol)
   Genes: CR626927_1_4230 or CR626927_1_709

4. N-acetyl-D-mannosamine N-acetylmannosaminohydrolase, EC 5.1.3.14
   H2O + UDP-N-acetyl-D-mannosamine → UDP + N-Acetyl-D-mannosamine  (cytosol)
   Genes: CR626927_1_4230 or CR626927_1_709

Genes: CR626927_1_2143, CR626927_1_2683, CR626927_1_2674, CR626927_1_709, CR626927_1_4230